One subsystem of Gut microbiome atlas model msp_0107, a genome-scale metabolic model of Anaerostipes hadrus 1 (metagenomic species pangenome msp_0107): 3 reactions.
The model file names no subsystems; reactions are grouped by the subsystem or pathway that their identifiers have in BiGG, VMH, KEGG or MetaCyc, so a group may be only a fragment of its pathway.

reaction | equation | compartment | EC | gene rule | PMID
Biotin:CoA ligase (AMP-forming) | PPi + Biotinyl-5-AMP → ATP + H+ + BIOT | cytosol | 6.2.1.11, 6.3.4.9, 6.3.4.10, 6.3.4.11, 6.3.4.15 | - | -
S-Adenosyl-L-methionine:8-amino-7-oxononanoate aminotransferase | 7-8-Diaminononanoate + S-Adenosyl-4-methylthio-2-oxobutanoate → S-Adenosyl-L-methionine + 8-Amino-7-oxononanoate | cytosol | 2.6.1.62 | - | -
Biotinyl-5'-AMP:apo-[carboxylase] ligase (AMP-forming) | Biotinyl-5-AMP + Apo-[carboxylase] → AMP + Holo-[carboxylase] | cytosol | 6.3.4.9, 6.3.4.10, 6.3.4.11, 6.3.4.15 | - | -

Subsystem: Biotin metabolism